oleate biosynthesis IV (anaerobic) in an organism or community that the file does not name
Subsystem of GCA_013009555.1 (dienerlab/2026_strain_course), a genome-scale metabolic model of an organism or community that the file does not name. It holds 75 reactions and 10 genes.

1. Dodecanoyl-[acyl-carrier protein]:malonyl-CoA C-acyltransferase(decarboxylating, oxoacyl- and enoyl-reducing), EC 2.3.1.85, 2.3.1.86
   H+ + NADH + (2E)-Dodecenoyl-[acp] => NAD + Dodecanoyl-ACP  (cytosol)
   Genes: CP046176_1_1600 or CP046176_1_1691 or CP046176_1_345

2. dodecanoyl-[acyl-carrier-protein]:malonyl-[acyl-carrier-protein] C-acyltransferase (decarboxylating), EC 2.3.1.85, 2.3.1.86
   H+ + Dodecanoyl-ACP + Malonyl-acyl-carrierprotein- => CO2 + 3-oxotetradecanoyl-acp + ACP  (cytosol)
   Genes: CP046176_1_1600 or CP046176_1_345 or CP046176_1_3685 or CP046176_1_4310 or CP046176_1_4318 or CP046176_1_4351

3. (3R)-3-Hydroxytetradecanoyl-[acyl-carrier-protein]:NADP+ oxidoreductase, EC 2.3.1.85, 2.3.1.86
   NADP + HMA <=> H+ + NADPH + 3-oxotetradecanoyl-acp  (cytosol)
   Genes: CP046176_1_1600 or CP046176_1_345 or CP046176_1_3640 or CP046176_1_4309

4. (3R)-3-Hydroxybutanoyl-[acyl-carrier-protein] hydro-lyase, EC 4.2.1.59
   (R)-3-Hydroxybutanoyl-[acyl-carrier protein] => H2O + But-2-enoyl-[acyl-carrier protein]  (cytosol)
   Genes: CP046176_1_3335

5. Butyryl-[acyl-carrier protein]:malonyl-CoA C-acyltransferase(decarboxylating, oxoacyl- and enoyl-reducing), EC 2.3.1.85, 2.3.1.86
   H+ + NADH + But-2-enoyl-[acyl-carrier protein] => NAD + Butyryl-ACP  (cytosol)
   Genes: CP046176_1_1600 or CP046176_1_1691 or CP046176_1_345

6. butyryl-[acyl-carrier protein]:malonyl-[acyl-carrier-protein] C-acyltransferase (decarboxylating), EC 2.3.1.85, 2.3.1.86
   H+ + Butyryl-ACP + Malonyl-acyl-carrierprotein- => CO2 + 3-Oxohexanoyl-[acp] + ACP  (cytosol)
   Genes: CP046176_1_1600 or CP046176_1_345 or CP046176_1_3685 or CP046176_1_4310 or CP046176_1_4318 or CP046176_1_4351

7. (3R)-3-Hydroxyhexanoyl-[acyl-carrier-protein]:NADP+ oxidoreductase, EC 2.3.1.85, 2.3.1.86
   NADP + D-3-Hydroxyhexanoyl-[acp] <=> H+ + NADPH + 3-Oxohexanoyl-[acp]  (cytosol)
   Genes: CP046176_1_1600 or CP046176_1_345 or CP046176_1_3640 or CP046176_1_4309

8. 3-hydroxyacyl-[acyl-carrier-protein] dehydratase (n-C4:0), EC 4.2.1.59
   (R)-3-Hydroxyacyl-[acyl-carrier protein] <=> H2O + But-2-enoyl-[acyl-carrier protein]  (cytosol)
   Genes: CP046176_1_3335

9. (3R)-3-Hydroxybutanoyl-[acyl-carrier-protein] hydro-lyase, EC 2.3.1.85, 2.3.1.86
   D-3-Hydroxyhexanoyl-[acp] <=> H2O + (2E)-Hexenoyl-[acp]  (cytosol)
   Genes: CP046176_1_1600 or CP046176_1_3335 or CP046176_1_345

10. Hexanoyl-[acyl-carrier protein]:malonyl-CoA C-acyltransferase(decarboxylating, oxoacyl- and enoyl-reducing), EC 2.3.1.85, 2.3.1.86
   H+ + NADH + (2E)-Hexenoyl-[acp] => NAD + Hexanoyl-ACP  (cytosol)
   Genes: CP046176_1_1600 or CP046176_1_1691 or CP046176_1_345

11. hexanoyl-[acyl-carrier protein]:malonyl-[acyl-carrier-protein] C-acyltransferase (decarboxylating), EC 2.3.1.85, 2.3.1.86
   H+ + Hexanoyl-ACP + Malonyl-acyl-carrierprotein- => CO2 + 3-oxooctanoyl-acp + ACP  (cytosol)
   Genes: CP046176_1_1600 or CP046176_1_345 or CP046176_1_3685 or CP046176_1_4310 or CP046176_1_4318 or CP046176_1_4351

12. (3R)-3-Hydroxyoctanoyl-[acyl-carrier-protein]:NADP+ oxidoreductase, EC 2.3.1.85, 2.3.1.86
   NADP + (R)-3-Hydroxyoctanoyl-[acyl-carrier protein] <=> H+ + NADPH + 3-oxooctanoyl-acp  (cytosol)
   Genes: CP046176_1_1600 or CP046176_1_345 or CP046176_1_3640 or CP046176_1_4309

13. (3R)-3-Hydroxypalmitoyl-[acyl-carrier-protein] hydro-lyase, EC 2.3.1.85, 2.3.1.86
   R-3-hydroxypalmitoyl-acyl-carrierprotein- <=> H2O + (2E)-Hexadecenoyl-[acp]  (cytosol)
   Genes: CP046176_1_1600 or CP046176_1_3335 or CP046176_1_345

14. Hexadecanoyl-[acyl-carrier protein]:malonyl-CoA C-acyltransferase(decarboxylating, oxoacyl- and enoyl-reducing), EC 2.3.1.85, 2.3.1.86
   H+ + NADH + (2E)-Hexadecenoyl-[acp] => NAD + hexadecanoyl-acp  (cytosol)
   Genes: CP046176_1_1600 or CP046176_1_1691 or CP046176_1_345

15. trans hexadecenoyl-[acp] reductase, EC 1.3.1.9
   H+ + NADH + (2E)-Hexadecenoyl-[acp] => NAD + Palmitoyl-ACP  (cytosol)
   Genes: CP046176_1_1691

16. 3-oxoacyl-[acyl-carrier-protein] synthase (n-C18:0), EC 2.3.1.179, 2.3.1.41
   H+ + Malonyl-acyl-carrierprotein- + Palmitoyl-ACP => CO2 + ACP + 3-Oxooctadecanoyl-[acyl-carrier protein]  (cytosol)
   Genes: CP046176_1_4310 or CP046176_1_4318 or CP046176_1_4351

17. 3-oxoacyl-[acyl-carrier-protein] reductase (n-C18:0), EC 1.1.1.100
   H+ + NADPH + 3-Oxooctadecanoyl-[acyl-carrier protein] <=> NADP + R-3-Hydroxyoctadecanoyl-acyl-carrierprotein-  (cytosol)
   Genes: CP046176_1_3640 or CP046176_1_4309

18. 3-hydroxyacyl-[acyl-carrier-protein] dehydratase (n-C18:0), EC 4.2.1.59
   R-3-Hydroxyoctadecanoyl-acyl-carrierprotein- => H2O + trans-octadec-2-enoyl-[acyl-carrier protein]  (cytosol)
   Genes: CP046176_1_3335

19. (3R)-3-Hydroxybutanoyl-[acyl-carrier-protein] hydro-lyase, EC 2.3.1.85, 2.3.1.86
   (R)-3-Hydroxyoctanoyl-[acyl-carrier protein] => H2O + (2E)-Octenoyl-[acp]  (cytosol)
   Genes: CP046176_1_1600 or CP046176_1_3335 or CP046176_1_345

20. Octanoyl-[acyl-carrier protein]:malonyl-CoA C-acyltransferase(decarboxylating, oxoacyl- and enoyl-reducing), EC 2.3.1.85, 2.3.1.86
   H+ + NADH + (2E)-Octenoyl-[acp] => NAD + Octanoyl-ACP  (cytosol)
   Genes: CP046176_1_1600 or CP046176_1_1691 or CP046176_1_345

21. Octanoyl-[acyl-carrier protein]:malonyl-[acyl-carrier-protein] C-acyltransferase (decarboxylating), EC 2.3.1.85, 2.3.1.86
   H+ + Octanoyl-ACP + Malonyl-acyl-carrierprotein- => CO2 + 3-oxodecanoyl-acp + ACP  (cytosol)
   Genes: CP046176_1_1600 or CP046176_1_345 or CP046176_1_3685 or CP046176_1_4310 or CP046176_1_4318 or CP046176_1_4351

22. (3R)-3-Hydroxydecanoyl-[acyl-carrier-protein]:NADP+ oxidoreductase, EC 2.3.1.85, 2.3.1.86
   H+ + NADPH + 3-oxodecanoyl-acp => NADP + (R)-3-Hydroxydecanoyl-[acyl-carrier protein]  (cytosol)
   Genes: CP046176_1_1600 or CP046176_1_345 or CP046176_1_3640 or CP046176_1_4309

23. (3R)-3-Hydroxybutanoyl-[acyl-carrier-protein] hydro-lyase, EC 2.3.1.85, 2.3.1.86
   (R)-3-Hydroxydecanoyl-[acyl-carrier protein] <=> H2O + (2E)-Decenoyl-[acp]  (cytosol)
   Genes: CP046176_1_1600 or CP046176_1_3335 or CP046176_1_345

24. Decanoyl-[acyl-carrier protein]:malonyl-CoA C-acyltransferase(decarboxylating, oxoacyl- and enoyl-reducing), EC 2.3.1.85, 2.3.1.86
   H+ + NADH + (2E)-Decenoyl-[acp] => NAD + Decanoyl-ACP  (cytosol)
   Genes: CP046176_1_1600 or CP046176_1_1691 or CP046176_1_345

25. Decanoyl-[acyl-carrier protein]:malonyl-[acyl-carrier-protein] C-acyltransferase (decarboxylating), EC 2.3.1.85, 2.3.1.86
   H+ + Decanoyl-ACP + Malonyl-acyl-carrierprotein- => CO2 + 3-oxododecanoyl-acp + ACP  (cytosol)
   Genes: CP046176_1_1600 or CP046176_1_345 or CP046176_1_3685 or CP046176_1_4310 or CP046176_1_4318 or CP046176_1_4351

26. (3R)-3-Hydroxydodecanoyl-[acyl-carrier-protein]:NADP+ oxidoreductase, EC 2.3.1.85, 2.3.1.86
   NADP + D-3-Hydroxydodecanoyl-[acp] <=> H+ + NADPH + 3-oxododecanoyl-acp  (cytosol)
   Genes: CP046176_1_1600 or CP046176_1_345 or CP046176_1_3640 or CP046176_1_4309

27. (3R)-3-Hydroxypalmitoyl-[acyl-carrier-protein] hydro-lyase, EC 2.3.1.85, 2.3.1.86
   HMA <=> H2O + (2E)-Tetradecenoyl-[acp]  (cytosol)
   Genes: CP046176_1_1600 or CP046176_1_3335 or CP046176_1_345

28. Tetradecanoyl-[acyl-carrier protein]:malonyl-CoA C-acyltransferase(decarboxylating, oxoacyl- and enoyl-reducing), EC 2.3.1.85, 2.3.1.86
   H+ + NADH + (2E)-Tetradecenoyl-[acp] => NAD + Myristoyl-ACP  (cytosol)
   Genes: CP046176_1_1600 or CP046176_1_1691 or CP046176_1_345

29. Tetradecanoyl-[acyl-carrier protein]:malonyl-[acyl-carrier-protein] C-acyltransferase (decarboxylating), EC 2.3.1.85, 2.3.1.86
   H+ + Myristoyl-ACP + Malonyl-acyl-carrierprotein- => CO2 + 3-oxohexadecanoyl-acp + ACP  (cytosol)
   Genes: CP046176_1_1600 or CP046176_1_345 or CP046176_1_3685 or CP046176_1_4310 or CP046176_1_4318 or CP046176_1_4351

30. (3R)-3-Hydroxypalmitoyl-[acyl-carrier-protein]:NADP+ oxidoreductase, EC 2.3.1.85, 2.3.1.86
   NADP + R-3-hydroxypalmitoyl-acyl-carrierprotein- <=> H+ + NADPH + 3-oxohexadecanoyl-acp  (cytosol)
   Genes: CP046176_1_1600 or CP046176_1_345 or CP046176_1_3640 or CP046176_1_4309

31. (3R)-3-Hydroxybutanoyl-[acyl-carrier protein]:NADP+ oxidoreductase, EC 2.3.1.85, 2.3.1.86
   NADP + (R)-3-Hydroxybutanoyl-[acyl-carrier protein] <=> H+ + NADPH + Acetoacetyl-ACP  (cytosol)
   Genes: CP046176_1_1600 or CP046176_1_345 or CP046176_1_3640 or CP046176_1_4309

32. Acyl-[acyl-carrier-protein]:malonyl-[acyl-carrier-protein] C-acyltransferase (decarboxylating), EC 2.3.1.85, 2.3.1.86
   H+ + Malonyl-acyl-carrierprotein- + Acetyl-ACP => CO2 + Acetoacetyl-ACP + ACP  (cytosol)
   Genes: CP046176_1_1600 or CP046176_1_345 or CP046176_1_3685 or CP046176_1_4310 or CP046176_1_4318 or CP046176_1_4351

33. 4-methyl-3-oxo-hexanoyl-ACP:NADP+ oxidoreductase, EC 1.1.1.100
   H+ + NADPH + 4-methyl-3-oxo-hexanoyl-ACP <=> NADP + 4-methyl-3-hydroxy-hexanoyl-ACP  (cytosol)
   Genes: CP046176_1_3640 or CP046176_1_4309

34. 6-methyl-3-oxo-octanoyl-ACP:NADP+ oxidoreductase, EC 1.1.1.100
   H+ + NADPH + 6-methyl-3-oxo-octanoyl-ACP <=> NADP + 6-methyl-3-hydroxy-octanoyl-ACP  (cytosol)
   Genes: CP046176_1_3640 or CP046176_1_4309

35. 8-methyl-3-oxo-decanoyl-ACP:NADP+ oxidoreductase, EC 1.1.1.100
   H+ + NADPH + 8-methyl-3-oxo-decanoyl-ACP <=> NADP + 8-methyl-3-hydroxy-decanoyl-ACP  (cytosol)
   Genes: CP046176_1_3640 or CP046176_1_4309

36. 10-methyl-3-oxo-dodecanoyl-ACP:NADP+ oxidoreductase, EC 1.1.1.100
   H+ + NADPH + 10-methyl-3-oxo-dodecanoyl-ACP <=> NADP + 10-methyl-3-hydroxy-dodecanoyl-ACP  (cytosol)
   Genes: CP046176_1_3640 or CP046176_1_4309

37. 12-methyl-3-oxo-tetra-decanoyl-ACP:NADP+ oxidoreductase, EC 1.1.1.100
   H+ + NADPH + 12-methyl-3-oxo-tetra-decanoyl-ACP <=> NADP + 12-methyl-3-hydroxy-tetra-decanoyl-ACP  (cytosol)
   Genes: CP046176_1_3640 or CP046176_1_4309

38. 14-methyl-3-oxo-hexa-decanoyl-ACP:NADP+ oxidoreductase, EC 1.1.1.100
   H+ + NADPH + 14-methyl-3-oxo-hexa-decanoyl-ACP <=> NADP + 14-methyl-3-hydroxy-hexa-decanoyl-ACP  (cytosol)
   Genes: CP046176_1_3640 or CP046176_1_4309

39. 5-methyl-3-oxo-hexanoyl-ACP:NADP+ oxidoreductase, EC 1.1.1.100
   H+ + NADPH + 5-methyl-3-oxo-hexanoyl-ACP <=> NADP + 5-methyl-3-hydroxy-hexanoyl-ACP  (cytosol)
   Genes: CP046176_1_3640 or CP046176_1_4309

40. 7-methyl-3-oxo-octanoyl-ACP:NADP+ oxidoreductase, EC 1.1.1.100
   H+ + NADPH + 7-methyl-3-oxo-octanoyl-ACP <=> NADP + 7-methyl-3-hydroxy-octanoyl-ACP  (cytosol)
   Genes: CP046176_1_3640 or CP046176_1_4309

41. 9-methyl-3-oxo-decanoyl-ACP:NADP+ oxidoreductase, EC 1.1.1.100
   H+ + NADPH + 9-methyl-3-oxo-decanoyl-ACP <=> NADP + 9-methyl-3-hydroxy-decanoyl-ACP  (cytosol)
   Genes: CP046176_1_3640 or CP046176_1_4309

42. 11-methyl-3-oxo-dodecanoyl-ACP:NADP+ oxidoreductase, EC 1.1.1.100
   H+ + NADPH + 11-methyl-3-oxo-dodecanoyl-ACP <=> NADP + 11-methyl-3-hydroxy-dodecanoyl-ACP  (cytosol)
   Genes: CP046176_1_3640 or CP046176_1_4309

43. 13-methyl-3-oxo-tetra-decanoyl-ACP:NADP+ oxidoreductase, EC 1.1.1.100
   H+ + NADPH + 13-methyl-3-oxo-tetra-decanoyl-ACP <=> NADP + 13-methyl-3-hydroxy-tetra-decanoyl-ACP  (cytosol)
   Genes: CP046176_1_3640 or CP046176_1_4309

44. 15-methyl-3-oxo-hexa-decanoyl-ACP:NADP+ oxidoreductase, EC 1.1.1.100
   H+ + NADPH + 15-methyl-3-oxo-hexa-decanoyl-ACP <=> NADP + 15-methyl-3-hydroxy-hexa-decanoyl-ACP  (cytosol)
   Genes: CP046176_1_3640 or CP046176_1_4309

45. 4-methyl-3-oxo-pentanoyl-ACP:NADP+ oxidoreductase, EC 1.1.1.100
   H+ + NADPH + 4-methyl-3-oxo-pentanoyl-ACP <=> NADP + 4-methyl-3-hydroxy-pentanoyl-ACP  (cytosol)
   Genes: CP046176_1_3640 or CP046176_1_4309

46. 6-methyl-3-oxo-heptanoyl-ACP:NADP+ oxidoreductase, EC 1.1.1.100
   H+ + NADPH + 6-methyl-3-oxo-heptanoyl-ACP <=> NADP + 6-methyl-3-hydroxy-heptanoyl-ACP  (cytosol)
   Genes: CP046176_1_3640 or CP046176_1_4309

47. 8-methyl-3-oxo-nonanoyl-ACP:NADP+ oxidoreductase, EC 1.1.1.100
   H+ + NADPH + 8-methyl-3-oxo-nonanoyl-ACP <=> NADP + 8-methyl-3-hydroxy-nonanoyl-ACP  (cytosol)
   Genes: CP046176_1_3640 or CP046176_1_4309

48. 10-methyl-3-oxo-undecanoyl-ACP:NADP+ oxidoreductase, EC 1.1.1.100
   H+ + NADPH + 10-methyl-3-oxo-undecanoyl-ACP <=> NADP + 10-methyl-3-hydroxy-undecanoyl-ACP  (cytosol)
   Genes: CP046176_1_3640 or CP046176_1_4309

49. 12-methyl-3-oxo-tridecanoyl-ACP:NADP+ oxidoreductase, EC 1.1.1.100
   H+ + NADPH + 12-methyl-3-oxo-tridecanoyl-ACP <=> NADP + 12-methyl-3-hydroxy-tridecanoyl-ACP  (cytosol)
   Genes: CP046176_1_3640 or CP046176_1_4309

50. 14-methyl-3-oxo-pentadecanoyl-ACP:NADP+ oxidoreductase, EC 1.1.1.100
   H+ + NADPH + 14-methyl-3-oxo-pentadecanoyl-ACP <=> NADP + 14-methyl-3-hydroxy-pentadecanoyl-ACP  (cytosol)
   Genes: CP046176_1_3640 or CP046176_1_4309

51. 3-Hydroxyoctodecanoyl-ACP:NADP+ oxidoreductase, EC 1.1.1.100
   H+ + NADPH + 3-Oxooctodecanoyl-ACP <=> NADP + 3-Hydroxyoctodecanoyl-ACP  (cytosol)
   Genes: CP046176_1_3640 or CP046176_1_4309

52. acyl-[acyl-carrier-protein]:NAD+ oxidoreductase, EC 1.3.1.9
   H+ + NADH + trans-2,3-Dehydroacyl-[acyl-carrier protein] => NAD + Acyl-[acyl-carrier protein]  (cytosol)
   Genes: CP046176_1_1691

53. (3R)-3-Hydroxypalmitoyl-[acyl-carrier protein] hydro-lyase, EC 4.2.1.59
   R-3-hydroxypalmitoyl-acyl-carrierprotein- <=> H2O + 2-Hexadecenoyl-[acyl-carrier protein]  (cytosol)
   Genes: CP046176_1_3335

54. rxn07579, EC 1.3.1.9
   H+ + NADH + (2E)-Octadecenoyl-[acp] => NAD + Stearoyl-[acyl-carrier protein]  (cytosol)
   Genes: CP046176_1_1691

55. 3-oxoacyl-[acyl-carrier-protein] synthase (n-C12:1), EC 2.3.1.179, 2.3.1.41
   H+ + Malonyl-acyl-carrierprotein- + cis-dec-3-enoyl-[acyl-carrier protein] => CO2 + ACP + 3-oxo-cis-dodec-5-enoyl-[acyl-carrier protein]  (cytosol)
   Genes: CP046176_1_4310 or CP046176_1_4318 or CP046176_1_4351

56. 3-oxoacyl-[acyl-carrier-protein] reductase (n-C12:1), EC 1.1.1.100
   H+ + NADPH + 3-oxo-cis-dodec-5-enoyl-[acyl-carrier protein] <=> NADP + (R)-3-hydroxy-cis-dodec-5-enoyl-[acyl-carrier protein]  (cytosol)
   Genes: CP046176_1_3640 or CP046176_1_4309

57. 3-hydroxyacyl-[acyl-carrier-protein] dehydratase (n-C12:1), EC 4.2.1.59
   (R)-3-hydroxy-cis-dodec-5-enoyl-[acyl-carrier protein] => H2O + trans-3-cis-5-dodecenoyl-[acyl-carrier protein]  (cytosol)
   Genes: CP046176_1_3335

58. enoyl-[acyl-carrier-protein] reductase (NADH) (n-C12:1), EC 1.3.1.9
   H+ + NADH + trans-3-cis-5-dodecenoyl-[acyl-carrier protein] <=> NAD + cis-dodec-5-enoyl-[acyl-carrier protein]  (cytosol)
   Genes: CP046176_1_1691

59. 3-oxoacyl-[acyl-carrier-protein] synthase (n-C14:1), EC 2.3.1.179, 2.3.1.41
   H+ + Malonyl-acyl-carrierprotein- + cis-dodec-5-enoyl-[acyl-carrier protein] => CO2 + ACP + 3-oxo-cis-myristol-7-eoyl-[acyl-carrier protein]  (cytosol)
   Genes: CP046176_1_4310 or CP046176_1_4318 or CP046176_1_4351

60. 3-oxoacyl-[acyl-carrier-protein] reductase (n-C14:1), EC 1.1.1.100
   H+ + NADPH + 3-oxo-cis-myristol-7-eoyl-[acyl-carrier protein] <=> NADP + (R)-3-hydroxy-cis-myristol-7-eoyl-[acyl-carrier protein]  (cytosol)
   Genes: CP046176_1_3640 or CP046176_1_4309

61. 3-hydroxyacyl-[acyl-carrier-protein] dehydratase (n-C14:1), EC 4.2.1.59
   (R)-3-hydroxy-cis-myristol-7-eoyl-[acyl-carrier protein] => H2O + trans-3-cis-7-myristoleoyl-[acyl-carrier protein]  (cytosol)
   Genes: CP046176_1_3335

62. enoyl-[acyl-carrier-protein] reductase (NADH) (n-C14:1), EC 1.3.1.9
   H+ + NADH + trans-3-cis-7-myristoleoyl-[acyl-carrier protein] <=> NAD + Tetradecenoyl-ACP  (cytosol)
   Genes: CP046176_1_1691

63. 3-oxoacyl-[acyl-carrier-protein] synthase (n-C16:1), EC 2.3.1.179, 2.3.1.41
   H+ + Malonyl-acyl-carrierprotein- + Tetradecenoyl-ACP => CO2 + ACP + 3-oxo-cis-palm-9-eoyl-[acyl-carrier protein]  (cytosol)
   Genes: CP046176_1_4310 or CP046176_1_4318 or CP046176_1_4351

64. 3-oxoacyl-[acyl-carrier-protein] reductase (n-C16:1), EC 1.1.1.100
   H+ + NADPH + 3-oxo-cis-palm-9-eoyl-[acyl-carrier protein] <=> NADP + (R)-3-hydroxy-cis-palm-9-eoyl-[acyl-carrier protein]  (cytosol)
   Genes: CP046176_1_3640 or CP046176_1_4309

65. 3-hydroxyacyl-[acyl-carrier-protein] dehydratase (n-C16:1), EC 4.2.1.59
   (R)-3-hydroxy-cis-palm-9-eoyl-[acyl-carrier protein] => H2O + trans-3-cis-9-palmitoleoyl-[acyl-carrier protein]  (cytosol)
   Genes: CP046176_1_3335

66. enoyl-[acyl-carrier-protein] reductase (NADH) (n-C16:1), EC 1.3.1.9
   H+ + NADH + trans-3-cis-9-palmitoleoyl-[acyl-carrier protein] <=> NAD + Hexadecenoyl-ACP  (cytosol)
   Genes: CP046176_1_1691

67. 3-oxoacyl-[acyl-carrier-protein] synthase (n-C18:1), EC 2.3.1.179, 2.3.1.41
   H+ + Malonyl-acyl-carrierprotein- + Hexadecenoyl-ACP => CO2 + ACP + 3-oxo-cis-vacc-11-enoyl-[acyl-carrier protein]  (cytosol)
   Genes: CP046176_1_4310 or CP046176_1_4318 or CP046176_1_4351

68. 3-oxoacyl-[acyl-carrier-protein] reductase (n-C18:1), EC 1.1.1.100
   H+ + NADPH + 3-oxo-cis-vacc-11-enoyl-[acyl-carrier protein] <=> NADP + (R)-3-hydroxy-cis-vacc-11-enoyl-[acyl-carrier protein]  (cytosol)
   Genes: CP046176_1_3640 or CP046176_1_4309

69. 3-hydroxyacyl-[acyl-carrier-protein] dehydratase (n-C18:1), EC 4.2.1.59
   (R)-3-hydroxy-cis-vacc-11-enoyl-[acyl-carrier protein] => H2O + trans-3-cis-11-vacceoyl-[acyl-carrier protein]  (cytosol)
   Genes: CP046176_1_3335

70. enoyl-[acyl-carrier-protein] reductase (NADH) (n-C18:1), EC 1.3.1.9
   H+ + NADH + trans-3-cis-11-vacceoyl-[acyl-carrier protein] <=> NAD + Octadecenoyl-ACP  (cytosol)
   Genes: CP046176_1_1691

71. b-ketoacyl synthetase (Iso-C14:0), EC 2.3.1.179, 2.3.1.41
   12 H+ + 8 NADPH + 4 Malonyl-acyl-carrierprotein- + Iso-C6:0 ACP => 4 CO2 + 4 H2O + 8 NADP + 4 ACP + Iso-C14:0 ACP  (cytosol)
   Genes: CP046176_1_4310 or CP046176_1_4318 or CP046176_1_4351

72. b-ketoacyl synthetase (Iso-C15:0), EC 2.3.1.179, 2.3.1.41
   12 H+ + 8 NADPH + 4 Malonyl-acyl-carrierprotein- + Iso-C7:0 ACP => 4 CO2 + 4 H2O + 8 NADP + 4 ACP + iso-C15:0 ACP  (cytosol)
   Genes: CP046176_1_4310 or CP046176_1_4318 or CP046176_1_4351

73. b-ketoacyl synthetase (C15:0), EC 2.3.1.179, 2.3.1.41
   15 H+ + 10 NADPH + 5 Malonyl-acyl-carrierprotein- + Fatty Acid (n-C5:0 ACP) => 5 CO2 + 5 H2O + 10 NADP + 5 ACP + pentadecanoyl-ACP (n-C15:0ACP)  (cytosol)
   Genes: CP046176_1_4310 or CP046176_1_4318 or CP046176_1_4351

74. b-ketoacyl synthetase (Iso-C16:0), EC 2.3.1.179, 2.3.1.41
   15 H+ + 10 NADPH + 5 Malonyl-acyl-carrierprotein- + Iso-C6:0 ACP => 5 CO2 + 5 H2O + 10 NADP + 5 ACP + Iso-C16:0 ACP  (cytosol)
   Genes: CP046176_1_4310 or CP046176_1_4318 or CP046176_1_4351

75. b-ketoacyl synthetase (C17:0), EC 2.3.1.179, 2.3.1.41
   18 H+ + 12 NADPH + 6 Malonyl-acyl-carrierprotein- + Fatty Acid (n-C5:0 ACP) => 6 CO2 + 6 H2O + 12 NADP + 6 ACP + heptadecanoyl-ACP (n-C17:0ACP)  (cytosol)
   Genes: CP046176_1_4310 or CP046176_1_4318 or CP046176_1_4351

Genes: CP046176_1_1600, CP046176_1_1691, CP046176_1_345, CP046176_1_3335, CP046176_1_3640, CP046176_1_4309, CP046176_1_3685, CP046176_1_4310, CP046176_1_4318, CP046176_1_4351